De Novo Triacylglycerol Biosynthesis TG(i-24:0/13:0/i-13:0) (SMP0042527, PW043431)

Organism: Homo sapiens
Category: Metabolic

Reactions and transport:
1. NADH + Dihydroxyacetone phosphate + Hydrogen Ion => NAD + Glycerol 3-phosphate; catalyst: Glycerol-3-phosphate dehydrogenase [NAD(+)], cytoplasmic (GPD1)
2. Isotetracosanoyl-CoA + Glycerol 3-phosphate => Coenzyme A + LPA(i-24:0/0:0); catalyst: Glycerol-3-phosphate acyltransferase 1, mitochondrial (GPAM)
3. Tridecanoyl-CoA + LPA(i-24:0/0:0) => Coenzyme A + PA(i-24:0/13:0); catalyst: 1-acyl-sn-glycerol-3-phosphate acyltransferase alpha (AGPAT1)
4. Water + PA(i-24:0/13:0) => Phosphate + DG(i-24:0/13:0/0:0); catalyst: Phosphatidate phosphatase LPIN1 (LPIN1)
5. Isotridecanoyl-CoA + DG(i-24:0/13:0/0:0) => Coenzyme A + TG(i-24:0/13:0/i-13:0); catalyst: Diacylglycerol O-acyltransferase 1 (DGAT1)

Linked pathways:
Glycolysis via Dihydroxyacetone phosphate

Proteins:
Glycerol-3-phosphate acyltransferase 1, mitochondrial (GPAM, Q9HCL2); Glycerol-3-phosphate dehydrogenase [NAD(+)], cytoplasmic (GPD1, P21695); 1-acyl-sn-glycerol-3-phosphate acyltransferase alpha (AGPAT1, Q99943); Diacylglycerol O-acyltransferase 1 (DGAT1, O75907); Phosphatidate phosphatase LPIN1 (LPIN1, Q14693)

Metabolites:
Coenzyme A; DG(i-24:0/13:0/0:0); Dihydroxyacetone phosphate; Glycerol 3-phosphate; Hydrogen Ion; Isotetracosanoyl-CoA; Isotridecanoyl-CoA; LPA(i-24:0/0:0); NAD; NADH; PA(i-24:0/13:0); Phosphate; TG(i-24:0/13:0/i-13:0); Tridecanoyl-CoA; Water

Summary:
A triglyceride (TG, triacylglycerol, TAG, or triacylglyceride) is an ester derived from glycerol and three fatty acids. Triglycerides are the main constituents of body fat in humans and other animals, as well as vegetable fat. They are also present in the blood to enable the bidirectional transference of adipose fat and blood glucose from the liver, and are a major component of human skin oils. (Wikipedia) De novo biosynthesis of triglycerides is also known as the phosphatidic acid pathway, and it is mainly associated with the liver and adipose tissue. All membrane-localized enzymes are coloured dark green in the image. First, dihydroxyacetone phosphate (or glycerone phosphate) from glycolysis is used by the cytosolic enzyme glycerol-3-phosphate dehydrogenase [NAD(+)] to synthesize sn-glycerol 3-phosphate. Second, the mitochondrial outer membrane enzyme glycerol-3-phosphate acyltransferase esterifies an acyl-group to the sn-1 position of sn-glycerol 3-phosphate to form 1-acyl-sn-glycerol 3-phosphate (lysophosphatidic acid or LPA). The next three steps are localized to the endoplasmic reticulum membrane. The enzyme 1-acyl-sn-glycerol-3-phosphate acyltransferase converts LPA into phosphatidic acid (1,2-diacyl-sn-glycerol 3-phosphate) by esterifying an acyl-group to the sn-2 position of the glycerol backbone. Next, magnesium-dependent phosphatidate phosphatase catalyzes the conversion of phosphatidic acid into diacylglycerol. Last, the enzyme diacylglycerol O-acyltransferase synthesizes triacylglycerol from diacylglycerol and a fatty acyl-CoA.

References:
PMID 18238778, PMID 21873652, PMID 16214399, PMID 8944226, PMID 24549054, PMID 7772607, PMID 14702039, PMID 17974005